One subsystem of Model Exported from COBRA Toolbox (hongzhonglu/yeast_GEM_multi_omics_analysis), a genome-scale metabolic model of Saccharomyces cerevisiae S288C: 7 reactions and 4 genes.

1. 5,10-methylenetetrahydrofolate reductase (NADPH)
   5,10-methylenetetrahydrofolate + H+ + NADPH → 5-methyltetrahydrofolate + NADP(+)  (cytoplasm)
   Genes: MET13 or MET12
   Note: model.S(601,63) curated (PR #222)

2. methylenetetrahydrofolate dehydrogenase (NADP)
   5,10-methylenetetrahydrofolate + NADP(+) ⇌ 5,10-methenyl-THF + NADPH  (cytoplasm)
   Genes: ADE3

3. methenyltetrahydrofolate cyclohydrolase
   5,10-methenyl-THF + H2O ⇌ 10-formyl-THF + H+  (cytoplasm)
   Genes: ADE3

4. formate-tetrahydrofolate ligase
   ATP + formate + THF ⇌ 10-formyl-THF + ADP + phosphate  (cytoplasm)
   Genes: ADE3

5. formate-tetrahydrofolate ligase
   ATP + formate + THF ⇌ 10-formyl-THF + ADP + phosphate  (cytoplasm)
   Genes: MIS1

6. methenyltetrahydrifikate cyclohydrolase
   5,10-methenyl-THF + H2O ⇌ 10-formyl-THF + H+  (cytoplasm)
   Genes: MIS1

7. methylenetetrahydrofolate dehydrogenase (NADP)
   5,10-methylenetetrahydrofolate + NADP(+) ⇌ 5,10-methenyl-THF + NADPH  (cytoplasm)
   Genes: MIS1

Genes: MET13, MET12, ADE3, MIS1

Subsystem: One carbon pool by folate